Path2Models BMID000000142306: Polyketide sugar unit biosynthesis
Organism: Sinorhizobium meliloti (strain SM11)
4 reactions and 11 genes.
The model assigns no subsystems; reactions are grouped by the KEGG pathway of their KEGG reaction, so a group may be only a fragment of its pathway. Arrows are two-way because the pipeline did not curate directions.

1. dTDP-6-deoxy-L-talose:NADP+ 4-oxidoreductase (MNXR19172_i), EC 1.1.1.133, 1.1.1.134
   H(+) + dTDP-4-dehydro-6-deoxy-L-mannose(2-) + NADPH ⇌ NADP(+) + dTDP-6-deoxy-beta-L-mannose  (intracellular)
   Genes: SM11_pD0694 or SM11_pD1006
   KEGG R02776, R02777

2. dTDP-4-dehydro-6-deoxy-D-glucose 3,5-epimerase (MNXR20325_i), EC 5.1.3.13
   dTDP-4-dehydro-6-deoxy-L-mannose(2-) ⇌ dTDP-4-dehydro-6-deoxy-alpha-D-glucose  (intracellular)
   Genes: SM11_pD0357 or SM11_pD0696 or SM11_pD1004
   KEGG R06514

3. dTDPglucose 4,6-hydro-lyase (MNXR5009_i), EC 4.2.1.46
   H2O + dTDP-4-dehydro-6-deoxy-alpha-D-glucose ⇌ dTDP-alpha-D-glucose  (intracellular)
   Genes: SM11_pD0695 or SM11_pD1005 or SM11_pD1166 or SM11_pD1372
   KEGG R06513

4. dTTP:alpha-D-glucose-1-phosphate thymidylyltransferase (MNXR31449_i), EC 2.7.7.24, 2.7.7.33
   H(+) + diphosphate(3-) + dTDP-alpha-D-glucose ⇌ H(+) + dTTP(3-) + alpha-D-glucose 1-phosphate(2-)  (intracellular)
   Genes: SM11_pD0697 or SM11_pD1003
   KEGG R02328